One subsystem of 699035.5 (emmamglass/PATHGENN), a genome-scale metabolic model of Clostridioides difficile M120: 8 reactions and 11 genes.
The model file names no subsystems; reactions are grouped by the subsystem or pathway that their identifiers have in BiGG, VMH, KEGG or MetaCyc, so a group may be only a fragment of its pathway.
Gene identifiers with a prefix, such as cdf:CD630_03340, appear to be sequence matches in KEGG and can belong to other species.

reaction | equation | compartment | EC | gene rule | PMID
cis-3-Chloro-2-propene-1-ol:NAD+ oxidoreductase | cis-3-Chloro-2-propene-1-ol + NAD <-> cis-3-Chloroallyl aldehyde + NADH + H+ | cytosol | 1.1.1.1 | cdf:CD630_03340 or pdc:CDIF630_03250 or pfu:PF0075 or pdc:CDIF630_03291 or toc:Toce_0214 | -
rxn06890 | H2O + cis-3-Chloroallyl aldehyde -> cis-3-Chloroacrylic acid + 3 H+ | cytosol | 1.2.1.3 | cdc:CD196_2070 | -
Reduced Ferredoxin:Acetylene Oxidoreductase (Atp-Hydrolysing) | Ethyne + H2O + ATP + H+ + Reducedferredoxin <-> Ethylene + ADP + Phosphate + Oxidizedferredoxin | cytosol | 1.18.6.1 | ceu:A7L45_06260 or mzi:HWN40_01995 or ava:Ava_4029 or roc:HF520_04235 | -
rxn03790 | PCE + H+ <-> TCE + Cl- | cytosol | 1.97.1.8 | shal:SHALO_1495 | -
rxn03792 | TCE + H+ <-> cis-1,2-Dichloroethene + Cl- | cytosol | 1.97.1.8 | shal:SHALO_1495 | -
rxn03791 | H+ + TCE <-> trans-1,2-Dichloroethene + Cl- | cytosol | 1.97.1.8 | shal:SHALO_1495 | -
Chloroacetaldehyde:NAD+ oxidoreductase | 2-Chloroethanal + H2O + NAD <-> Chloroacetic acid + NADH + 2 H+ | cytosol | 1.2.1.-, 1.2.1.3 | cdc:CD196_2070 | -
rxn04782 | H+ + 3-Oxopropanoate -> CO2 + Acetaldehyde | cytosol | 4.1.1.- | - | -

Genes: cdf:CD630_03340, pdc:CDIF630_03250, pfu:PF0075, pdc:CDIF630_03291, toc:Toce_0214, ceu:A7L45_06260, mzi:HWN40_01995, ava:Ava_4029, roc:HF520_04235, shal:SHALO_1495, cdc:CD196_2070

Subsystem: Chloroalkane and chloroalkene degradation